One subsystem of m2GEM (ssbio/Alveolar-Macrophage), a genome-scale metabolic model of Homo sapiens: 235 reactions and 48 genes (part 1 of 2).

1. uptake of 3-alpha-5-beta-dihydroxy pravastatin by hepatocytes
   HCO3- [cytosol] + 3'-alpha,5'beta-dihydroxy-pravastatin / 3'-alpha5'beta6'beta-trihydroxy pravastatin [extracellular] <-> HCO3- [extracellular] + 3'-alpha,5'beta-dihydroxy-pravastatin / 3'-alpha5'beta6'beta-trihydroxy pravastatin [cytosol]
   Genes: SLCO1B1 or SLCO2B1
   Evidence: PMID 17177112

2. uptake of 2-hydroxy-atorvastatin-acid into hepatocytes
   HCO3- [cytosol] + 2-hydroxy-atorvastatin-acid / ortho-hydroxy-atorvastatin acid [extracellular] <-> HCO3- [extracellular] + 2-hydroxy-atorvastatin-acid / ortho-hydroxy-atorvastatin acid [cytosol]
   Genes: SLCO1B1 or SLCO2B1
   Note: https://link.springer.com/chapter/10.1007/978-1-4419-0840-7_2

3. uptake of 2-hydroxy-atorvastatin-lactone into hepatocytes
   HCO3- [cytosol] + 2-hydroxy-atorvastatin-lactone / ortho-hydroxy-atorvastatin lactone [extracellular] <-> HCO3- [extracellular] + 2-hydroxy-atorvastatin-lactone / ortho-hydroxy-atorvastatin lactone [cytosol]
   Genes: SLCO1B1 or SLCO2B1
   Note: https://link.springer.com/chapter/10.1007/978-1-4419-0840-7_2

4. uptake of 3-hydroxy pravastatin by hepatocytes
   HCO3- [cytosol] + 3'-S-hydroxy-pravastatin [extracellular] <-> HCO3- [extracellular] + 3'-S-hydroxy-pravastatin [cytosol]
   Genes: SLCO1B1 or SLCO2B1
   Evidence: PMID 17177112

5. uptake of 3-alpha-iso-pravastatin by hepatocytes
   HCO3- [cytosol] + 3-alpha-iso-pravastatin [extracellular] <-> HCO3- [extracellular] + 3-alpha-iso-pravastatin [cytosol]
   Genes: SLCO1B1 or SLCO2B1
   Evidence: PMID 17177112

6. uptake of 4-hydroxy-atorvastatin-acid into hepatocytes
   HCO3- [cytosol] + 4-hydroxy-atorvastatin-acid / para-hydroxy-atorvastatin acid [extracellular] <-> HCO3- [extracellular] + 4-hydroxy-atorvastatin-acid / para-hydroxy-atorvastatin acid [cytosol]
   Genes: SLCO1B1 or SLCO2B1
   Note: https://link.springer.com/chapter/10.1007/978-1-4419-0840-7_2

7. uptake of 4-hydroxy-atorvastatin-lactone into hepatocytes
   HCO3- [cytosol] + 4-hydroxy-atorvastatin-lactone / para-hydroxy-atorvastatin lactone [extracellular] <-> HCO3- [extracellular] + 4-hydroxy-atorvastatin-lactone / para-hydroxy-atorvastatin lactone [cytosol]
   Genes: SLCO1B1 or SLCO2B1
   Note: https://link.springer.com/chapter/10.1007/978-1-4419-0840-7_2

8. uptake of 6-epi-pravastatin by hepatocytes
   HCO3- [cytosol] + 6-epipravastatin [extracellular] <-> HCO3- [extracellular] + 6-epipravastatin [cytosol]
   Genes: SLCO1B1 or SLCO2B1
   Evidence: PMID 17177112

9. uptake of atorvastatin by enterocytes
   HCO3- [cytosol] + atorvastatin-acid [extracellular] <-> HCO3- [extracellular] + atorvastatin-acid [cytosol]
   Genes: SLCO2B1
   Note: https://link.springer.com/chapter/10.1007/978-1-4419-0840-7_2

10. uptake of atorvastatin-lactone into hepatocytes
   HCO3- [cytosol] + atorvastatin-lactone [extracellular] <-> HCO3- [extracellular] + atorvastatin-lactone [cytosol]
   Genes: SLCO1B1 or SLCO2B1
   Note: https://link.springer.com/chapter/10.1007/978-1-4419-0840-7_2

11. cerivastatin uptake by hepatocytes
   HCO3- [cytosol] + cerivastatin [extracellular] <-> HCO3- [extracellular] + cerivastatin [cytosol]
   Genes: SLCO1B1
   Note: https://link.springer.com/chapter/10.1007/978-1-4419-0840-7_2

12. uptake of fluvastatin by enterocytes
   HCO3- [cytosol] + fluvastatin [extracellular] <-> HCO3- [extracellular] + fluvastatin [cytosol]
   Genes: SLCO2B1
   Note: https://link.springer.com/chapter/10.1007/978-1-4419-0840-7_2

13. uptake of pitavastatin by enterocytes
   HCO3- [cytosol] + pitavastatin [extracellular] <-> HCO3- [extracellular] + pitavastatin [cytosol]
   Genes: SLCO1A2 or SLCO2B1
   Note: https://link.springer.com/chapter/10.1007/978-1-4419-0840-7_2

14. uptake of pravastatin by enterocytes
   HCO3- [cytosol] + pravastatin [extracellular] <-> HCO3- [extracellular] + pravastatin [cytosol]
   Genes: SLCO2B1
   Evidence: PMID 12724351
   Note: https://link.springer.com/chapter/10.1007/978-1-4419-0840-7_2

15. uptake of rosuvastatin by enterocytes
   HCO3- [cytosol] + rosuvastatin [extracellular] <-> HCO3- [extracellular] + rosuvastatin [cytosol]
   Genes: SLCO1A2 or SLCO2B1
   Note: https://link.springer.com/chapter/10.1007/978-1-4419-0840-7_2

16. uptake of simvastatin by hepatocytes
   HCO3- [cytosol] + simvastatin lactone form [extracellular] <-> HCO3- [extracellular] + simvastatin lactone form [cytosol]
   Genes: SLCO1B1
   Evidence: PMID 21245207, 19785645, 21942630
   Note: https://link.springer.com/chapter/10.1007/978-1-4419-0840-7_2

17. efflux of simvastatin by P-gp from the enterocytes into lumen, EC 3.6.3.44
   ATP [cytosol] + H2O [cytosol] + simvastatin lactone form [cytosol] -> ADP [cytosol] + H+ [cytosol] + Pi [cytosol] + simvastatin lactone form [extracellular]
   Genes: ABCB1
   Evidence: PMID 15616150

18. conversion of simvastatin pro-drug to active form, EC 3.1.1.2
   H2O + simvastatin lactone form -> H+ + simvastatin dihydroxy acid form  (cytosol)
   Genes: PON3
   Evidence: PMID 1976071, 9321523, 1971563, 11950779

19. efflux of simvastatin dihydroxy acid form into bile
   ATP [cytosol] + H2O [cytosol] + simvastatin dihydroxy acid form [cytosol] -> ADP [cytosol] + H+ [cytosol] + Pi [cytosol] + simvastatin dihydroxy acid form [extracellular]
   Genes: ABCB1
   Evidence: PMID 19482594, 16321621, 15497697
   Note: ISBN:9780071769396

20. SMVitr
   simvastatin lactone form [cytosol] <-> simvastatin lactone form [endoplasmic reticulum]

21. formation of 3,5-dihydrodoil simvastatin, EC 1.14.13.-, 1.14.14.1
   H+ + NADPH + O2 + simvastatin lactone form -> NADP+ + 3',5'-dihydrodiol-simvastatin-lactone form  (endoplasmic reticulum)
   Genes: CYP2D6 or CYP3A5 or CYP2C8 or CYP3A4
   Evidence: PMID 9321523

22. oxidation of simvastatin to 6-beta-hydroxy simvastatin, EC 1.14.13.-, 1.14.14.1
   H+ + NADPH + O2 + simvastatin lactone form -> H2O + NADP+ + 6'-beta-hydroxy simvastatin lactone  (endoplasmic reticulum)
   Genes: CYP2D6 or CYP3A5 or CYP2C8 or CYP3A4
   Evidence: PMID 9321523, 9804052, 1976071, 1971563, 15998357, 9217719, 16388406

23. acid catalyzed rearrangement of 6-beta-hydroxy-simvastatin to 3-hydroxy simvastatin, EC 1.14.13.-, 1.14.14.1
   6'-beta-hydroxy simvastatin lactone -> 3'-hydroxy-simvastatin-lactone form  (endoplasmic reticulum)
   Genes: CYP2D6 or CYP3A5 or CYP2C8 or CYP3A4
   Evidence: PMID 9321523, 9804052, 1976071, 1971563, 15998357, 9217719, 16388406

24. 3HSMVitr
   3'-hydroxy-simvastatin-lactone form [endoplasmic reticulum] <-> 3'-hydroxy-simvastatin-lactone form [cytosol]

25. conversion of 3-hydroxy simvastatin lactone to acid form, EC 3.1.1.2
   H2O + 3'-hydroxy-simvastatin-lactone form -> H+ + 3'-hydroxy-simvastatin-acid form  (cytosol)
   Genes: PON3
   Evidence: PMID 1976071, 9321523

26. 6HSMVitr
   6'-beta-hydroxy simvastatin lactone [endoplasmic reticulum] <-> 6'-beta-hydroxy simvastatin lactone [cytosol]

27. conversion of 6-beta-hydroxy simvastatin lactone to acid form, EC 3.1.1.2
   H2O + 6'-beta-hydroxy simvastatin lactone -> H+ + 6'-beta-hydroxy simvastatin acid  (cytosol)
   Genes: PON3
   Evidence: PMID 1976071, 9321523

28. oxidation of simvastatin to 6-exomethylene lactone form, EC 1.14.13.-, 1.14.14.1
   H+ + NADPH + O2 + simvastatin lactone form -> 2 H2O + NADP+ + 6'-exomethylene-simvastatin-lactone form  (endoplasmic reticulum)
   Genes: CYP2D6 or CYP3A5 or CYP2C8 or CYP3A4
   Evidence: PMID 9321523, 9804052, 1976071, 1971563, 15998357, 9217719, 16388406

29. oxidation of 6-exomethylene simvastatin to 6-beta-hydroxy carboxy simvastatin lactone form, EC 1.14.13.-, 1.14.14.1
   NADPH + 2 O2 + 6'-exomethylene-simvastatin-lactone form -> H2O2 + NADP+ + 6'-beta-carboxy-simvastatin-lactone form  (endoplasmic reticulum)
   Genes: CYP2D6 or CYP3A5 or CYP2C8 or CYP3A4
   Evidence: PMID 9321523, 9804052, 1976071, 1971563, 15998357, 9217719, 16388406

30. 6CSMVitr
   6'-beta-carboxy-simvastatin-lactone form [cytosol] <-> 6'-beta-carboxy-simvastatin-lactone form [endoplasmic reticulum]

31. oxidation of 6-exomethylene simvastatin to 6-beta-hydroxy methyl simvastatin, EC 1.14.13.-, 1.14.14.1
   H+ + H2O + NADPH + O2 + 6'-exomethylene-simvastatin-lactone form -> H2O2 + NADP+ + 6'-beta-hydroxy-methyl-simvastatin-lactone form  (endoplasmic reticulum)
   Genes: CYP2D6 or CYP3A5 or CYP2C8 or CYP3A4
   Evidence: PMID 9321523, 9804052, 1976071, 1971563, 15998357, 9217719, 16388406

32. 6HMSMVitr
   6'-beta-hydroxy-methyl-simvastatin-lactone form [cytosol] <-> 6'-beta-hydroxy-methyl-simvastatin-lactone form [endoplasmic reticulum]

33. efflux of rosuvastatin by BCRP from the enterocytes into lumen
   ATP [cytosol] + H2O [cytosol] + rosuvastatin [cytosol] -> ADP [cytosol] + H+ [cytosol] + Pi [cytosol] + rosuvastatin [extracellular]
   Genes: ABCG2
   Note: https://link.springer.com/chapter/10.1007/978-1-4419-0840-7_2

34. RSVitr
   rosuvastatin [cytosol] <-> rosuvastatin [endoplasmic reticulum]

35. demethylation of rosuvastatin in hepatocytes, EC 1.14.13.-
   H+ + NADPH + O2 + 2 SAH + rosuvastatin -> H2O2 + NADP+ + 2 SAM + N-desmethyl-rosuvastatin  (endoplasmic reticulum)
   Genes: CYP2C9 or CYP2C19
   Evidence: PMID 14693307, 11256847, 22108655

36. NDERSVitr
   N-desmethyl-rosuvastatin [cytosol] <-> N-desmethyl-rosuvastatin [endoplasmic reticulum]

37. glucuronidation of rosuvastatin in hepatocytes
   2 UDP-glucuronate + rosuvastatin -> 2 UDP + rosuvastatin-glucuronide  (endoplasmic reticulum)
   Evidence: PMID 14693307, 11256847, 22108655

38. spontaneous conversion to rosuvastatin-5S-lactone in hepatocytes
   rosuvastatin-glucuronide -> 2 glucuronate + rosuvastatin-5S-lactone  (endoplasmic reticulum)
   Evidence: PMID 14693307, 11256847, 22108655, 11950779, 15801541

39. RSVLACitr
   rosuvastatin-5S-lactone [cytosol] <-> rosuvastatin-5S-lactone [endoplasmic reticulum]

40. pravastatin efflux into lumen for excretion into feces
   ATP [cytosol] + H2O [cytosol] + pravastatin [cytosol] -> ADP [cytosol] + H+ [cytosol] + Pi [cytosol] + pravastatin [extracellular]
   Genes: ABCC2 or ABCG2
   Evidence: PMID 17177112

41. PVSitr
   pravastatin [cytosol] <-> pravastatin [endoplasmic reticulum]

42. conversion of pravastatin to 3-alpha-5-beta-dihydroxy pravastatin in entercoytes, EC 1.14.13.-
   H+ + 2 NADPH + 2 O2 + pravastatin -> 2 H2O + 2 NADP+ + 3'-alpha,5'beta-dihydroxy-pravastatin / 3'-alpha5'beta6'beta-trihydroxy pravastatin  (endoplasmic reticulum)
   Genes: CYP3A4
   Evidence: PMID 9929499, 1680649, 9804052, 11192473

43. oxidation of pravastatin to 3-hydroxy pravastatin in hepatocytes, EC 1.14.13.-, 1.14.13.30
   H+ + NADPH + O2 + pravastatin -> H2O + NADP+ + 3'-S-hydroxy-pravastatin  (endoplasmic reticulum)
   Genes: CYP3A4 or CYP4F2 or CYP4F3
   Evidence: PMID 9929499, 1680649, 9804052, 11192473

44. oxidation of pravastatin to desacyl pravastatin in hepatocytes, EC 1.14.13.-
   6 H+ + NADPH + 5 SAH + pravastatin -> 2 H2O + NADP+ + 5 SAM + desacyl dehydro-pravastatin  (endoplasmic reticulum)
   Genes: CYP3A4
   Evidence: PMID 9929499, 1680649, 9804052, 11192474

45. DSPVSitr
   desacyl dehydro-pravastatin [endoplasmic reticulum] <-> desacyl dehydro-pravastatin [cytosol]

46. efflux of desacyl dehydro-pravastatin into bile
   ATP [cytosol] + H2O [cytosol] + desacyl dehydro-pravastatin [cytosol] -> ADP [cytosol] + H+ [cytosol] + Pi [cytosol] + desacyl dehydro-pravastatin [extracellular]
   Genes: ABCC2 or ABCB11 or ABCG2
   Evidence: PMID 16714062, 17177112

47. formation of triol metabolite of pravastatin in hepatocytes, EC 1.14.13.-
   2 H+ + 2 NADPH + 2 O2 + pravastatin -> H2O2 + 2 NADP+ + triol metabolite of pravastatin  (endoplasmic reticulum)
   Genes: CYP3A4
   Evidence: PMID 9929499, 1680649, 9804052, 11192474

48. oxidation of triol metabolite to 3-keto-5,6,-dihydroxy-pravastatin in hepatocytes, EC 1.14.13.-
   H+ + NADPH + O2 + triol metabolite of pravastatin -> 2 H2O + NADP+ + 3-keto-5,6,-dihydroxy-pravastatin  (endoplasmic reticulum)
   Genes: CYP3A4
   Evidence: PMID 9929499, 1680649, 9804052, 11192474

49. 56DHPVSitr
   3-keto-5,6,-dihydroxy-pravastatin [endoplasmic reticulum] <-> 3-keto-5,6,-dihydroxy-pravastatin [cytosol]

50. efflux of 3-keto-5,6,-dihydroxy-pravastatin into bile
   ATP [cytosol] + H2O [cytosol] + 3-keto-5,6,-dihydroxy-pravastatin [cytosol] -> ADP [cytosol] + H+ [cytosol] + Pi [cytosol] + 3-keto-5,6,-dihydroxy-pravastatin [extracellular]
   Genes: ABCC2 or ABCB11 or ABCG2
   Evidence: PMID 16714062, 17177112

51. efflux of pitavastatin by BCRP from the enterocytes into lumen
   ATP [cytosol] + H2O [cytosol] + pitavastatin [cytosol] -> ADP [cytosol] + H+ [cytosol] + Pi [cytosol] + pitavastatin [extracellular]
   Genes: ABCG2
   Note: https://link.springer.com/chapter/10.1007/978-1-4419-0840-7_2

52. PTVSTitr
   pitavastatin [cytosol] <-> pitavastatin [endoplasmic reticulum]

53. glucuronidation of pitavastatin in hepatocytes, EC 2.4.1.17
   2 UDP-glucuronate + pitavastatin -> 2 UDP + pitavastatin-glucuronide  (endoplasmic reticulum)
   Genes: UGT1A6 or UGT1A1
   Evidence: PMID 12519692, 15801541, 11950779

54. oxidation of pitavastatin to pitavastatin-M13 in hepatocytes, EC 1.14.13.-, 1.14.14.1
   H+ + NADPH + 2 O2 + pitavastatin -> H2O2 + NADP+ + pitavastatin-M13  (endoplasmic reticulum)
   Genes: CYP2C9 or CYP2C8
   Evidence: PMID 12519692, 10077432

55. oxidation of pitavastatin to pitavastatin-M3 in hepatocytes, EC 1.14.13.-
   O2 + pitavastatin -> 2 H2O + pitavastatin-M3  (endoplasmic reticulum)
   Genes: CYP3A4
   Evidence: PMID 12519692, 10077432

56. PTVSTM3itr
   pitavastatin-M3 [cytosol] <-> pitavastatin-M3 [endoplasmic reticulum]

57. FVSitx
   fluvastatin [cytosol] <-> fluvastatin [peroxisome]

58. formation of deoxy-fluvastatin-dinor, EC 1.3.3.6, 4.2.1.17, 1.1.1.35, 2.3.1.16
   CoA + H2O + NAD+ + fluvastatin -> acetyl-CoA + H+ + H2O2 + NADH + deoxy-fluvastatin-dinor  (peroxisome)
   Genes: ACAA1 or EHHADH or HSD17B4 or ACOX1
   Evidence: PMID 9804052, 8104114

59. FVSCOAhc
   ATP + CoA + fluvastatin -> AMP + PPi + fluvastatin-CoA form  (cytosol)

60. FVSCOAitx
   fluvastatin-CoA form [cytosol] <-> fluvastatin-CoA form [peroxisome]

61. beta oxidation (4 cycles) & CYP oxidation of fluvastatin-CoA to des-isoproylpropionic-acid-fluvastatin-CoA in hepatocytes, EC 1.3.3.6, 4.2.1.17, 1.1.1.35, 2.3.1.16, 1.14.13.-
   4 CoA + 2 FAD + 2 H2O + 4 NAD+ + NADPH + fluvastatin-CoA form -> 4 acetyl-CoA + 2 FADH2 + 3 H+ + 4 NADH + NADP+ + des-isoproylpropionic-acid-fluvastatin-CoA  (peroxisome)
   Genes: ACAA1 or EHHADH or HSD17B4 or CYP2C9 or ACOX1
   Evidence: PMID 9804052, 8104114

62. FVSitr
   fluvastatin [cytosol] <-> fluvastatin [endoplasmic reticulum]

63. oxidation of fluvastatin to 5-hydroxy-fluvastatin in hepatocytes, EC 1.14.13.-, 1.14.14.1
   H+ + NADPH + O2 + fluvastatin -> H2O + NADP+ + 5-hydroxy-fluvastatin  (endoplasmic reticulum)
   Genes: CYP2D6 or CYP2C9 or CYP2C8 or CYP3A4
   Evidence: PMID 10064574, 11368292, 8104114, 9804052

64. oxidation of fluvastatin to 6-hydroxy-fluvastatin in hepatocytes, EC 1.14.13.-
   H+ + NADPH + O2 + fluvastatin -> H2O + NADP+ + 6-hydroxy-fluvastatin  (endoplasmic reticulum)
   Genes: CYP2C9
   Evidence: PMID 10064574, 11368292, 8104114, 9804052

65. oxidation of fluvastatin to N-desisopropyl-fluvastatin in hepatocytes, EC 1.14.13.-
   4 H+ + NADPH + O2 + 3 SAH + fluvastatin -> H2O2 + NADP+ + 3 SAM + N-desisopropyl-fluvastatin  (endoplasmic reticulum)
   Genes: CYP2C9
   Evidence: PMID 10064574, 11368292, 8104114, 9804052

66. efflux of cerivastatin by P-gp or BCRP from the enterocytes into lumen, EC 3.6.3.44
   ATP [cytosol] + H2O [cytosol] + cerivastatin [cytosol] -> ADP [cytosol] + H+ [cytosol] + Pi [cytosol] + cerivastatin [extracellular]
   Genes: ABCB1 or ABCG2
   Evidence: PMID 20103563

67. CRVSitr
   cerivastatin [cytosol] <-> cerivastatin [endoplasmic reticulum]

68. demethylation of cerivastatin to M1 in hepatocytes, EC 1.14.14.1, 1.14.13.-
   2 H+ + NADPH + O2 + SAH + cerivastatin -> H2O2 + NADP+ + SAM + cerivastatin-M1  (endoplasmic reticulum)
   Genes: CYP2C8 or CYP3A4
   Evidence: PMID 12433802, 9172950, 10976657, 20739906, 9804052, 11129127

69. hydroxylation of cerivastatin-M1 to M24 in hepatocytes, EC 1.14.14.1, 1.14.13.-
   H+ + NADPH + O2 + cerivastatin-M1 -> H2O + NADP+ + cerivastatin-M24  (endoplasmic reticulum)
   Genes: CYP2C8 or CYP3A4
   Evidence: PMID 10976657, 12433802, 9172950, 20739906, 9804052, 11129127

70. CRVSM24itr
   cerivastatin-M24 [endoplasmic reticulum] <-> cerivastatin-M24 [cytosol]

71. efflux of cerivastatin-M24 into bile
   ATP [cytosol] + H2O [cytosol] + cerivastatin-M24 [cytosol] -> ADP [cytosol] + H+ [cytosol] + Pi [cytosol] + cerivastatin-M24 [extracellular]
   Genes: ABCG2
   Note: https://link.springer.com/chapter/10.1007/978-1-4419-0840-7_2

72. glucuronidation of cerivastatin-M1, EC 2.4.1.17
   UDP-glucuronate + cerivastatin-M1 -> H+ + UDP + cerivastatin-M1-glucuronide  (endoplasmic reticulum)
   Genes: UGT1A1
   Evidence: PMID 9172950, 11950779, 15801541

73. beta-glucuronidase of cerivastatin-M1-glucuronide to M1 form, EC 3.2.1.31
   H2O + cerivastatin-M1-glucuronide -> glucuronate + cerivastatin-M1  (endoplasmic reticulum)
   Genes: GUSB
   Evidence: PMID 9172950, 11950779, 15801541

74. hydroxylation of cerivastatin to M23 in hepatocytes, EC 1.14.14.1
   H+ + NADPH + O2 + cerivastatin -> H2O + NADP+ + cerivastatin-M23  (endoplasmic reticulum)
   Genes: CYP2C8
   Evidence: PMID 12433802, 9172950, 10976657, 20739906, 9804052, 11129127

75. demethylation of cerivastatin-M23 to M24 in hepatocytes, EC 1.14.14.1, 1.14.13.-
   2 H+ + NADPH + O2 + SAH + cerivastatin-M23 -> H2O2 + NADP+ + SAM + cerivastatin-M24  (endoplasmic reticulum)
   Genes: CYP2C8 or CYP3A4
   Evidence: PMID 10976657, 12433802, 9172950, 20739906, 9804052, 11129127

76. glucuronidation of cerivastatin-M23, EC 2.4.1.17
   UDP-glucuronate + cerivastatin-M23 -> H+ + UDP + cerivastatin-M23-glucuronide  (endoplasmic reticulum)
   Genes: UGT1A1
   Evidence: PMID 9172950, 11950779, 15801541

77. beta-glucuronidase of cerivastatin-M23-glucuronide to M23 form, EC 3.2.1.31
   H2O + cerivastatin-M23-glucuronide -> glucuronate + cerivastatin-M23  (endoplasmic reticulum)
   Genes: GUSB
   Evidence: PMID 9172950, 11950779, 15801541

78. conversion of lactone to acid form of atorvastatin in hepatocytes, EC 3.1.1.2
   H2O + atorvastatin-lactone -> H+ + atorvastatin-acid  (cytosol)
   Genes: PON3
   Evidence: PMID 11038166, 14531725, 11950779

79. uptake of atorvastatin by enterocytes by MCT1
   H+ [extracellular] + atorvastatin-acid [extracellular] <-> H+ [cytosol] + atorvastatin-acid [cytosol]
   Genes: SLC16A1
   Evidence: PMID 10751037, 14695265, 9639576

80. efflux of atorvastatin acid by P-gp from the enterocytes into lumen, EC 3.6.3.44
   ATP [cytosol] + H2O [cytosol] + atorvastatin-acid [cytosol] -> ADP [cytosol] + H+ [cytosol] + Pi [cytosol] + atorvastatin-acid [extracellular]
   Genes: ABCB1
   Evidence: PMID 10751037, 15616150

81. ATVACIDitr
   atorvastatin-acid [cytosol] <-> atorvastatin-acid [endoplasmic reticulum]

82. oxidation of atorvastatin acid to 2-hydroxy-atorvastatin-acid in hepatocytes, EC 1.14.13.-, 1.14.14.1
   H+ + NADPH + O2 + atorvastatin-acid -> H2O + NADP+ + 2-hydroxy-atorvastatin-acid / ortho-hydroxy-atorvastatin acid  (endoplasmic reticulum)
   Genes: CYP3A5 or CYP2C8 or CYP3A4
   Evidence: PMID 14531725, 9804052, 12036392, 15998357, 16388406, 18720283

83. glucuronidation of 2-hydroxy-atorvastatin-acid in hepatocytes, EC 2.4.1.17
   UDP-glucuronate + 2-hydroxy-atorvastatin-acid / ortho-hydroxy-atorvastatin acid -> UDP + 2-hydroxy-atorvastatin-acyl-glucuronide  (endoplasmic reticulum)
   Genes: UGT1A4
   Evidence: PMID 17470524, 16258024

84. 2HATVACIDGLUCitr
   2-hydroxy-atorvastatin-acyl-glucuronide [endoplasmic reticulum] <-> 2-hydroxy-atorvastatin-acyl-glucuronide [cytosol]

85. efflux of 2-hydroxy-atorvastatin-acyl-glucuronide into bile
   ATP [cytosol] + H2O [cytosol] + 2-hydroxy-atorvastatin-acyl-glucuronide [cytosol] -> ADP [cytosol] + H+ [cytosol] + Pi [cytosol] + 2-hydroxy-atorvastatin-acyl-glucuronide [extracellular]
   Genes: ABCC2 or ABCB1
   Evidence: PMID 17470524, 16258024

86. oxidation of atorvastatin acid to 4-hydroxy-atorvastatin-acid in hepatocytes, EC 1.14.13.-, 1.14.14.1
   H+ + NADPH + O2 + atorvastatin-acid -> H2O + NADP+ + 4-hydroxy-atorvastatin-acid / para-hydroxy-atorvastatin acid  (endoplasmic reticulum)
   Genes: CYP3A5 or CYP2C8 or CYP3A4
   Evidence: PMID 14531725, 9804052, 12036392, 15998357, 16388406, 18720283

87. glucuronidation of atorvastatin to atorvastatin acyl glucuronide (G2) in hepatocytes, EC 2.4.1.17
   UDP-glucuronate + atorvastatin-acid -> UDP + atorvastatin-acyl-glucuronide / G2  (endoplasmic reticulum)
   Genes: UGT1A1 or UGT1A10
   Evidence: PMID 17470524

88. efflux of atorvastatin lactone by P-gp from the enterocytes into lumen, EC 3.6.3.44
   ATP [cytosol] + H2O [cytosol] + atorvastatin-lactone [cytosol] -> ADP [cytosol] + H+ [cytosol] + Pi [cytosol] + atorvastatin-lactone [extracellular]
   Genes: ABCB1
   Evidence: PMID 15616150

89. ATVLACitr
   atorvastatin-lactone [cytosol] <-> atorvastatin-lactone [endoplasmic reticulum]

90. oxidation of atorvastatin lactone to 2-hydroxy-atorvastatin-lactone in hepatocytes, EC 1.14.13.-, 1.14.14.1
   H+ + NADPH + O2 + atorvastatin-lactone -> H2O + NADP+ + 2-hydroxy-atorvastatin-lactone / ortho-hydroxy-atorvastatin lactone  (endoplasmic reticulum)
   Genes: CYP3A5 or CYP3A4
   Evidence: PMID 14531725, 9804052, 12036392, 15998357, 16388406, 18720283

91. glucuronidation of 2-hydroxy-atorvastatin-lactone in hepatocytes, EC 2.4.1.17
   UDP-glucuronate + 2-hydroxy-atorvastatin-lactone / ortho-hydroxy-atorvastatin lactone -> H+ + UDP + 2-hydroxy-atorvastatin-lactone-glucuronide  (endoplasmic reticulum)
   Genes: UGT1A4
   Evidence: PMID 17470524, 16258024

92. 2HATVLACGLUCitr
   2-hydroxy-atorvastatin-lactone-glucuronide [endoplasmic reticulum] <-> 2-hydroxy-atorvastatin-lactone-glucuronide [cytosol]

93. efflux of 2-hydroxy-atorvastatin-lactone-glucuronide into bile
   ATP [cytosol] + H2O [cytosol] + 2-hydroxy-atorvastatin-lactone-glucuronide [cytosol] -> ADP [cytosol] + H+ [cytosol] + Pi [cytosol] + 2-hydroxy-atorvastatin-lactone-glucuronide [extracellular]
   Genes: ABCC2 or ABCB1
   Evidence: PMID 17470524, 16258024

94. oxidation of atorvastatin lactone to 4-hydroxy-atorvastatin-lactone in hepatocytes, EC 1.14.13.-, 1.14.14.1
   H+ + NADPH + O2 + atorvastatin-lactone -> H2O + NADP+ + 4-hydroxy-atorvastatin-lactone / para-hydroxy-atorvastatin lactone  (endoplasmic reticulum)
   Genes: CYP3A5 or CYP3A4
   Evidence: PMID 14531725, 9804052, 12036392, 15998357, 16388406, 18720283

95. 4HATVLACitr
   4-hydroxy-atorvastatin-lactone / para-hydroxy-atorvastatin lactone [endoplasmic reticulum] <-> 4-hydroxy-atorvastatin-lactone / para-hydroxy-atorvastatin lactone [cytosol]

96. conversion of 4-hydroxy-atorvastatin-lactone to its acid form in hepatocytes, EC 3.1.1.2
   H2O + 4-hydroxy-atorvastatin-lactone / para-hydroxy-atorvastatin lactone -> H+ + 4-hydroxy-atorvastatin-acid / para-hydroxy-atorvastatin acid  (cytosol)
   Genes: PON3
   Evidence: PMID 11038166, 14531725, 11950779

97. efflux of 4-hydroxy-atorvastatin-acid into bile
   ATP [cytosol] + H2O [cytosol] + 4-hydroxy-atorvastatin-acid / para-hydroxy-atorvastatin acid [cytosol] -> ADP [cytosol] + H+ [cytosol] + Pi [cytosol] + 4-hydroxy-atorvastatin-acid / para-hydroxy-atorvastatin acid [extracellular]
   Genes: ABCC2 or ABCB1
   Evidence: PMID 17470524, 16258024

98. efflux of 4-hydroxy-atorvastatin-lactone into bile
   ATP [cytosol] + H2O [cytosol] + 4-hydroxy-atorvastatin-lactone / para-hydroxy-atorvastatin lactone [cytosol] -> ADP [cytosol] + H+ [cytosol] + Pi [cytosol] + 4-hydroxy-atorvastatin-lactone / para-hydroxy-atorvastatin lactone [extracellular]
   Genes: ABCC2 or ABCB1
   Evidence: PMID 17470524, 16258024

99. glucuronidation of atorvastatin lactone to atorvastain lactone ether glucuronide (G3) in hepatocytes, EC 2.4.1.17
   UDP-glucuronate + atorvastatin-lactone -> H+ + UDP + atorvastatin-lactone-ether-glucuronide / G3  (endoplasmic reticulum)
   Genes: UGT1A1 or UGT1A10
   Evidence: PMID 17470524

100. efflux of 6-epipravastatin into bile
   ATP [cytosol] + H2O [cytosol] + 6-epipravastatin [cytosol] -> ADP [cytosol] + H+ [cytosol] + Pi [cytosol] + 6-epipravastatin [extracellular]
   Genes: ABCC2 or ABCB11 or ABCG2
   Evidence: PMID 16714062, 17177112

101. efflux of 3-alpha-iso-pravastatin into bile
   ATP [cytosol] + H2O [cytosol] + 3-alpha-iso-pravastatin [cytosol] -> ADP [cytosol] + H+ [cytosol] + Pi [cytosol] + 3-alpha-iso-pravastatin [extracellular]
   Genes: ABCC2 or ABCB11 or ABCG2
   Evidence: PMID 16714062, 17177112

102. 3ISPVSitr
   3-alpha-iso-pravastatin [endoplasmic reticulum] <-> 3-alpha-iso-pravastatin [cytosol]

103. efflux of 3-S-hydroxy-pravastatin into bile
   ATP [cytosol] + H2O [cytosol] + 3'-S-hydroxy-pravastatin [cytosol] -> ADP [cytosol] + H+ [cytosol] + Pi [cytosol] + 3'-S-hydroxy-pravastatin [extracellular]
   Genes: ABCC2 or ABCB11 or ABCG2
   Evidence: PMID 16714062, 17177112

104. 3HPVSCOAhc
   ATP + CoA + 3'-S-hydroxy-pravastatin -> AMP + PPi + 3'-S-hydroxy-pravastatin-CoA  (cytosol)

105. 3HPVSCOAitm
   3'-S-hydroxy-pravastatin-CoA [mitochondria] <-> 3'-S-hydroxy-pravastatin-CoA [cytosol]

106. 3HPVSCOAitx
   3'-S-hydroxy-pravastatin-CoA [cytosol] <-> 3'-S-hydroxy-pravastatin-CoA [peroxisome]

107. beta oxidation of 3-S-hydroxy-pravastatin-CoA to tetranor-CoA in hepatocytes, peroxisomes, EC 1.3.3.6, 4.2.1.17, 1.1.1.35, 2.3.1.16
   2 CoA + FAD + 2 H2O + 2 NAD+ + 3'-S-hydroxy-pravastatin-CoA -> 2 acetyl-CoA + 2 FADH2 + 2 H+ + 2 NADH + 3'-S-hydroxy-pravastatin-tetranor-CoA  (peroxisome)
   Genes: ACAA1 or EHHADH or HSD17B4 or ACOX1
   Evidence: PMID 1680649

108. conversion of 2-hydroxy-atorvastatin-lactone to its acid form in hepatocytes, EC 3.1.1.2
   H2O + 2-hydroxy-atorvastatin-lactone / ortho-hydroxy-atorvastatin lactone -> H+ + 2-hydroxy-atorvastatin-acid / ortho-hydroxy-atorvastatin acid  (cytosol)
   Genes: PON3
   Evidence: PMID 11038166, 14531725, 11950779

109. efflux of 2-hydroxy-atorvastatin-acid into bile
   ATP [cytosol] + H2O [cytosol] + 2-hydroxy-atorvastatin-acid / ortho-hydroxy-atorvastatin acid [cytosol] -> ADP [cytosol] + H+ [cytosol] + Pi [cytosol] + 2-hydroxy-atorvastatin-acid / ortho-hydroxy-atorvastatin acid [extracellular]
   Genes: ABCC2 or ABCB1
   Evidence: PMID 17470524, 16258024

110. efflux of 2-hydroxy-atorvastatin-lactone into bile
   ATP [cytosol] + H2O [cytosol] + 2-hydroxy-atorvastatin-lactone / ortho-hydroxy-atorvastatin lactone [cytosol] -> ADP [cytosol] + H+ [cytosol] + Pi [cytosol] + 2-hydroxy-atorvastatin-lactone / ortho-hydroxy-atorvastatin lactone [extracellular]
   Genes: ABCC2 or ABCB1
   Evidence: PMID 17470524, 16258024

111. beta oxidation of 3-S-hydroxy-pravastatin-CoA to tatranor-CoA derivative in hepatocytes, mitochondria, EC 1.3.99.-, 4.2.1.17, 1.1.1.211, 2.3.1.16
   2 CoA + 2 FAD + 2 H2O + 2 NAD+ + 3'-S-hydroxy-pravastatin-CoA -> 2 acetyl-CoA + 2 FADH2 + 2 H+ + 2 NADH + O2 + 3'-S-hydroxy-pravastatin-tetranor-CoA  (mitochondria)
   Genes: ACADVL or HADHA
   Evidence: PMID 1680649

112. efflux of 3-S-hydroxy-pravastatin-tetranor into bile
   ATP [cytosol] + H2O [cytosol] + 3'-S-hydroxy-pravastatin-tetranor [cytosol] -> ADP [cytosol] + H+ [cytosol] + Pi [cytosol] + 3'-S-hydroxy-pravastatin-tetranor [extracellular]
   Genes: ABCC2 or ABCB11 or ABCG2
   Evidence: PMID 16714062, 17177112

113. exit of 3-S-hydroxy-pravastatin-tetranor into hepatic vein
   3'-S-hydroxy-pravastatin-tetranor [cytosol] <-> 3'-S-hydroxy-pravastatin-tetranor [extracellular]
   Evidence: PMID 1680649, 11192473, 9804052, 16714062, 18563955

Subsystem: Drug metabolism